glycogen degradation I in an organism or community that the file does not name
Subsystem of filtered-Reactions.tbl (DriesClose/Validation-PaRMMoSaHN), a genome-scale metabolic model of an organism or community that the file does not name. It holds 21 reactions and 12 genes.

- H2O + Sucrose -> D-Glucose + D-Fructose in the cytosol. sucrose glucohydrolase (EC 3.2.1.26, 3.2.1.48), encoded by KMAKEL_03420 or KMAKEL_07790 or KMAKEL_10660 or KMAKEL_11185 or KMAKEL_11620 or KMAKEL_13930.
- Maltose + Amylotriose <-> D-Glucose + Maltotetraose in the cytosol. Amylomaltase (maltotriose) (EC 2.4.1.25, 2.4.1.3), encoded by KMAKEL_06790 or KMAKEL_11715 or KMAKEL_13500.
- Maltose + Maltotetraose <-> D-Glucose + Maltopentaose in the cytosol. Amylomaltase (maltotetraose) (EC 2.4.1.25, 2.4.1.3), encoded by KMAKEL_06790 or KMAKEL_11715 or KMAKEL_13500.
- Maltose + Maltopentaose <-> D-Glucose + Maltohexaose in the cytosol. Amylomaltase (maltopentaose) (EC 2.4.1.25, 2.4.1.3), encoded by KMAKEL_06790 or KMAKEL_11715 or KMAKEL_13500.
- Maltose + Maltohexaose <-> D-Glucose + Maltoheptaose in the cytosol. Amylomaltase (maltohexaose) (EC 2.4.1.25, 2.4.1.3), encoded by KMAKEL_06790 or KMAKEL_11715 or KMAKEL_13500.
- Ribose 1-phosphate <-> ribose-5-phosphate in the cytosol. D-Ribose 1,5-phosphomutase (EC 5.4.2.7, 2.7.5.6), encoded by KMAKEL_07510 or KMAKEL_08225.
- alpha-D-Hexose 1-phosphate <-> alpha-D-Hexose 6-phosphate in the cytosol. alpha-D-Hexose 1-phosphate 1,6-phosphomutase (EC 5.4.2.2, 2.7.5.1), encoded by KMAKEL_07510.
- H2O + Amylotriose -> Maltose + D-Glucose in the cytosol. Maltodextrin glucosidase (maltotriose) (EC 3.2.1.20), encoded by KMAKEL_03420 or KMAKEL_11620.
- H2O + Maltose -> 2 D-Glucose in the cytosol. maltose glucohydrolase (EC 3.2.1.20), encoded by KMAKEL_03420 or KMAKEL_11620.
- Phosphate + Starch -> Glucose-1-phosphate + Amylose in the cytosol. 1,4-alpha-D-Glucan:orthophosphate alpha-D-glucosyltransferase (EC 2.4.1.1), encoded by KMAKEL_06790 or KMAKEL_07480 or KMAKEL_11715.
- Glucose-1-phosphate <-> D-glucose-6-phosphate in the cytosol. alpha-D-Glucose 1-phosphate 1,6-phosphomutase (EC 5.4.2.2, 2.7.5.1), encoded by KMAKEL_07510.
- Phosphate + branching glycogen <-> Glucose-1-phosphate + glycogen(n-1)branch in the cytosol. glycogen phosphorylase (EC 2.4.1.1), encoded by KMAKEL_06790 or KMAKEL_07480 or KMAKEL_11715.
- Glucose-1-phosphate <-> beta-D-Glucose 6-phosphate in the cytosol. alpha-D-glucose 1,6-phosphomutase (EC 5.4.2.2, 2.7.5.1), encoded by KMAKEL_07510.
- 5 H2O + Dextrin -> 6 D-Glucose in the cytosol. Maltodextrin glucosidase (dextrin) (EC 3.2.1.20), encoded by KMAKEL_03420 or KMAKEL_11620.
- H2O + alpha-Maltose -> 2 ALPHA-D-GLUCOSE in the cytosol. maltose glucohydrolase (EC 3.2.1.20), encoded by KMAKEL_03420 or KMAKEL_11620.
- H2O + beta-Maltose -> 2 ALPHA-D-GLUCOSE in the cytosol. maltose glucohydrolase (EC 3.2.1.20), encoded by KMAKEL_03420 or KMAKEL_11620.
- H2O + Sucrose -> beta-D-Glucose + D-Fructose in the cytosol. sucrose glucohydrolase (EC 3.2.1.20), encoded by KMAKEL_03420 or KMAKEL_11620.
- H2O + Sucrose -> D-Fructose + ALPHA-D-GLUCOSE in the cytosol. sucrose glucohydrolase (EC 3.2.1.20), encoded by KMAKEL_03420 or KMAKEL_11620.
- Ribose 1-phosphate <-> alpha-D-Ribose 5-phosphate in the cytosol. D-Ribose 1,5-phosphomutase (EC 5.4.2.7, 2.7.5.6), encoded by KMAKEL_07510 or KMAKEL_08225.
- Phosphate + Dextrin -> Glucose-1-phosphate + Amylose in the cytosol. R06185 (EC 2.4.1.1), encoded by KMAKEL_06790 or KMAKEL_07480 or KMAKEL_11715.
- 3 H2O + Maltodextrin -> 4 D-Glucose in the cytosol. maltodextrin glucosidase (EC 3.2.1.20), encoded by KMAKEL_03420 or KMAKEL_11620.

Genes: KMAKEL_03420, KMAKEL_11620, KMAKEL_07790, KMAKEL_10660, KMAKEL_11185, KMAKEL_13930, KMAKEL_07510, KMAKEL_08225, KMAKEL_06790, KMAKEL_07480, KMAKEL_11715, KMAKEL_13500